L-serine degradation in an organism or community that the file does not name
Subsystem of ec042 (PaulineGHG/aucomana), a genome-scale metabolic model of an organism or community that the file does not name. It holds 3 reactions and 3 genes.

reaction | equation | compartment | EC | gene rule | PMID
L-serine dehydratase 2 (L-serine deaminase 2) | L-serine → H2O + 2-aminoprop-2-enoate | cytosol | - | (EC042_3404) or (EC042_1979) or (EC042_2995) | -
RXN-15124 | 2-aminoprop-2-enoate → 2-iminopropanoate | cytosol | - | - | -
RXN-15127 | H2O + 2-iminopropanoate → pyruvate + ammonium | cytosol | - | - | -

Genes: EC042_3404, EC042_1979, EC042_2995